Toluene degradation in Nocardia donostiensis
Subsystem of 1538463.5 (emmamglass/ProbioticsAndWomensHealth), a genome-scale metabolic model of Nocardia donostiensis. It holds 12 reactions and 18 genes.
The model file names no subsystems; reactions are grouped by the subsystem or pathway that their identifiers have in BiGG, VMH, KEGG or MetaCyc, so a group may be only a fragment of its pathway.
The model names genes by KEGG entries, such as mtai:Mtai_v1c03880. These are probably homologs, not this organism's own genes.

1. Dienelactone Hydrolase (rxn16084_c), EC 3.1.1.45
   2-Chloro-5-methyl-cis-dienelactone + H2O <=> 2-Chloro-5-methylmaleylacetate + H+  (cytosol)
   Genes: mtai:Mtai_v1c03880 or llu:AKJ09_01258 or dpg:DESPIGER_0862 or nah:F5544_16745 or jab:VN23_09965 or ncy:NOCYR_0185

2. maleylacetate reductase (rxn16085_c), EC 1.3.1.32
   2-Chloro-5-methylmaleylacetate + NADH <=> 5-Methylmaleylacetate + NAD + Cl-  (cytosol)
   Genes: krs:EQG70_02220

3. maleylacetate reductase (rxn16086_c), EC 1.3.1.32
   NADH + H+ + 5-Methylmaleylacetate <=> 2-Methyl-3-oxoadipate + NAD  (cytosol)
   Genes: krs:EQG70_02220

4. Dienelactone Hydrolase (rxn16082_c), EC 3.1.1.45
   3-Chloro-2-methylmaleylacetate + H+ => 3-Chloro-2-methyldienelactone + H2O  (cytosol)
   Genes: mtai:Mtai_v1c03880 or llu:AKJ09_01258 or dpg:DESPIGER_0862 or nah:F5544_16745 or jab:VN23_09965 or ncy:NOCYR_0185

5. toluene, ferredoxin:oxygen oxidoreductase (rxn11959_c), EC 1.14.13.-, 1.14.15.-
   Phenylcarbinol + Oxidizedferredoxin + H2O <=> Toluol + Reducedferredoxin + O2 + 2 H+  (cytosol)
   Genes: nfr:ERS450000_00316 or nfr:ERS450000_00314 or nfr:ERS450000_00312 or nfr:ERS450000_00313 or nfr:ERS450000_00315 or nfr:ERS450000_00317

6. Toluene,Nadph:Oxogen Oxidoreductase (3-Hydroxylating) (rxn02541_c), EC 1.14.13.-
   NADPH + O2 + H+ + Toluol => m-Cresol + H2O + NADP  (cytosol)
   Genes: nfr:ERS450000_00316 or nfr:ERS450000_00314 or nfr:ERS450000_00312 or nfr:ERS450000_00313 or nfr:ERS450000_00315 or nfr:ERS450000_00317

7. 4-cresol:acceptor oxidoreductase (methyl-hydroxylating) (rxn14227_c), EC 1.17.99.1
   p-Cresol + H2O + 4 Oxidizedferredoxin <=> p-Hydroxybenzaldehyde + 4 H+ + 4 Reducedferredoxin  (cytosol)
   Genes: now:GBF35_21040

8. 4-Methylmuconolactone lyase (decyclizing) (rxn03612_c), EC 5.5.1.1, 5.5.1.7
   4-Methylmuconolactone => H+ + 3-Methyl-cis,cis-muconate  (cytosol)
   Genes: roa:Pd630_LPD06567

9. muconate cycloisomerase (rxn16091_c), EC 5.5.1.1
   3-Methyl-cis,cis-muconate + H+ <=> 3-Methylmuconolactone  (cytosol)
   Genes: roa:Pd630_LPD06567

10. Aromatic Alcohol:Nad+ Oxidoreductase (rxn01293_c), EC 1.1.1.90
   Phenylcarbinol + NAD <=> Benzaldehyde + NADH + H+  (cytosol)
   Genes: reb:XU06_31860

11. R05599 (rxn30972_c), EC 4.2.1.-
   E-Phenylitaconyl-CoA + H2O <=> (Hydroxymethylphenyl)succinyl-CoA  (cytosol)
   Genes: salu:DC74_1107

12. 4-Methylcatechol:oxygen 1,2-oxidoreductase(decyclizing) (rxn03611_c), EC 1.13.11.1
   O2 + 4-Methylcatechol => 3-Methyl-cis,cis-muconate + 2 H+  (cytosol)
   Genes: rha:RHA1_ro02373

Genes: krs:EQG70_02220, mtai:Mtai_v1c03880, llu:AKJ09_01258, dpg:DESPIGER_0862, nah:F5544_16745, jab:VN23_09965, ncy:NOCYR_0185, nfr:ERS450000_00316, nfr:ERS450000_00314, nfr:ERS450000_00312, nfr:ERS450000_00313, nfr:ERS450000_00315, nfr:ERS450000_00317, now:GBF35_21040, roa:Pd630_LPD06567, reb:XU06_31860, salu:DC74_1107, rha:RHA1_ro02373